KEGG-3 (Salb-GEM): Limonene and pinene degradation
Organism: Streptomyces albus J1074
11 reactions and 14 genes.

- NADP+ + (-)-trans-Carveol ⇌ NADPH + H+ + (-)-Carvone in the system. (-)-trans-Carveol:NADP+ oxidoreductase (EC 1.1.1.243), encoded by WP_003947246.1 or WP_003951438.1 or WP_015506940.1 or WP_003948181.1 or WP_003948717.1 or WP_015506942.1. Included by getKEGGModelFromOrganism (using HMMs)
- NAD+ + (+)-trans-Carveol ⇌ NADH + H+ + (+)-(S)-Carvone in the system. (+)-trans-carveol: NAD+ oxidoreductase (EC 1.1.1.275), encoded by WP_003951438.1 or WP_015506940.1 or WP_003948181.1 or WP_003948717.1 or WP_015506942.1. Included by getKEGGModelFromOrganism (using HMMs)
- H2O + NAD+ + Perillyl aldehyde → NADH + H+ + Perillic acid in the system. Aldehyde:NAD+ oxidoreductase (EC 1.2.1.3), encoded by WP_003948365.1 or WP_003951158.1 or WP_008410350.1 or WP_008409424.1 or WP_008410488.1 or WP_003951987.1. Included by getKEGGModelFromOrganism (using HMMs)
- H2O + (4R,7R)-4-Isopropenyl-7-methyl-2-oxo-oxepanone → (3R)-6-Hydroxy-3-isopropenyl-heptanoate in the system. monoterpene epsilon-lactone hydrolase (EC 3.1.1.83), encoded by WP_003949257.1. Included by getKEGGModelFromOrganism (using HMMs)
- H2O + (3S,6R)-6-Isopropenyl-3-methyl-2-oxo-oxepanone → (5R)-6-Hydroxy-5-isopropenyl-2-methylhexanoate in the system. isopropenylmethyloxepan-2-one lactonohydrolase (EC 3.1.1.83), encoded by WP_003949257.1. Included by getKEGGModelFromOrganism (using HMMs)
- H2O + (4S,7R)-4-Isopropenyl-7-methyl-2-oxo-oxepanone → (3S)-6-Hydroxy-3-isopropenyl-heptanoate in the system. 4-isopropenyl-7-methyloxepan-2-one lactonohydrolase (EC 3.1.1.83), encoded by WP_003949257.1. Included by getKEGGModelFromOrganism (using HMMs)
- H2O + (3S,6S)-6-Isopropenyl-3-methyl-2-oxo-oxepanone → (5S)-6-Hydroxy-5-isopropenyl-2-methylhexanoate in the system. monoterpene epsilon-lactone hydrolase (EC 3.1.1.83), encoded by WP_003949257.1. Included by getKEGGModelFromOrganism (using HMMs)
- NADH + Oxygen + H+ + d-Limonene → H2O + NAD+ + Limonene-1,2-epoxide in the system. limonene 1,2-monooxygenase (EC 1.14.13.107), encoded by WP_015508125.1. Included by getKEGGModelFromOrganism (using HMMs)
- NADH + Oxygen + H+ + (-)-Limonene → H2O + NAD+ + (4S)-Limonene-1,2-epoxide in the system. (S)-limonene,NADH:oxygen oxidoreductase (EC 1.14.13.107), encoded by WP_015508125.1. Included by getKEGGModelFromOrganism (using HMMs)
- NADPH + Oxygen + H+ + (-)-Limonene → H2O + NADP+ + (4S)-Limonene-1,2-epoxide in the system. (S)-limonene,NADPH:oxygen oxidoreductase (EC 1.14.13.107), encoded by WP_015508125.1. Included by getKEGGModelFromOrganism (using HMMs)
- NADPH + Oxygen + H+ + d-Limonene → H2O + NADP+ + Limonene-1,2-epoxide in the system. limonene,NADPH:oxygen oxidoreductase (EC 1.14.13.107), encoded by WP_015508125.1. Included by getKEGGModelFromOrganism (using HMMs)

Genes: WP_003947246.1, WP_003951438.1, WP_015506940.1, WP_003948181.1, WP_003948717.1, WP_015506942.1, WP_003948365.1, WP_003951158.1, WP_008410350.1, WP_008409424.1, WP_008410488.1, WP_003951987.1, WP_003949257.1, WP_015508125.1